De Novo Triacylglycerol Biosynthesis TG(20:2(11Z,14Z)/20:2(11Z,14Z)/20:3(8Z,11Z,14Z)) (SMP0076473, PW077489)

Organism: Bos taurus
Category: Metabolic

Summary:
A triglyceride (TG, triacylglycerol, TAG, or triacylglyceride) is an ester derived from glycerol and three fatty acids. Triglycerides are the main constituents of body fat in humans and other animals, as well as vegetable fat. They are also present in the blood to enable the bidirectional transference of adipose fat and blood glucose from the liver, and are a major component of human skin oils (Wikipedia). De novo biosynthesis of triglycerides is also known as the phosphatidic acid pathway, and it is mainly associated with the liver and adipose tissue. All membrane-localized enzymes are coloured dark green in the image. First, dihydroxyacetone phosphate (or glycerone phosphate) from glycolysis is used by the cytosolic enzyme glycerol-3-phosphate dehydrogenase [NAD(+)] to synthesize sn-glycerol 3-phosphate. Second, the mitochondrial outer membrane enzyme glycerol-3-phosphate acyltransferase esterifies an acyl-group to the sn-1 position of sn-glycerol 3-phosphate to form 1-acyl-sn-glycerol 3-phosphate (lysophosphatidic acid or LPA). The next three steps are localized to the endoplasmic reticulum membrane. The enzyme 1-acyl-sn-glycerol-3-phosphate acyltransferase converts LPA into phosphatidic acid (1,2-diacyl-sn-glycerol 3-phosphate) by esterifying an acyl-group to the sn-2 position of the glycerol backbone. Next, magnesium-dependent phosphatidate phosphatase catalyzes the conversion of phosphatidic acid into diacylglycerol. Last, the enzyme diacylglycerol O-acyltransferase synthesizes triacylglycerol from diacylglycerol and a fatty acyl-CoA.

Steps:
1. NADH + Dihydroxyacetone phosphate + Hydrogen Ion => NAD + Glycerol 3-phosphate; catalyst: Glycerol-3-phosphate dehydrogenase [NAD(+)], cytoplasmic (GPD1)
2. Eicosadienoyl-CoA + Glycerol 3-phosphate => Coenzyme A + LPA(20:2(11Z,14Z)/0:0); catalyst: Dihydroxyacetone phosphate acyltransferase (GNPAT)
3. Transport: LPA(20:2(11Z,14Z)/0:0) [Mitochondrial Outer Membrane] => LPA(20:2(11Z,14Z)/0:0) [Endoplasmic Reticulum Membrane]
4. Eicosadienoyl-CoA + LPA(20:2(11Z,14Z)/0:0) => Coenzyme A + PA(20:2(11Z,14Z)/20:2(11Z,14Z)); catalyst: 1-acyl-sn-glycerol-3-phosphate acyltransferase alpha (AGPAT1)
5. Water + PA(20:2(11Z,14Z)/20:2(11Z,14Z)) => DG(20:2(11Z,14Z)/20:2(11Z,14Z)/0:0) + Phosphate; catalyst: Lipin 1 (LPIN1)
6. Dihomo-gamma-Linolenoyl-CoA + DG(20:2(11Z,14Z)/20:2(11Z,14Z)/0:0) => Coenzyme A + TG(20:2(11Z,14Z)/20:2(11Z,14Z)/20:3(8Z,11Z,14Z)); catalyst: Diacylglycerol O-acyltransferase 1 (DGAT1)

Linked pathways:
Glycolysis via Dihydroxyacetone phosphate

Proteins:
Glycerol-3-phosphate dehydrogenase [NAD(+)], cytoplasmic (GPD1, Q5EA88); Dihydroxyacetone phosphate acyltransferase (GNPAT, A4IF87); Lipin 1 (LPIN1, E1BPE8); Diacylglycerol O-acyltransferase 1 (DGAT1, Q8MK44); 1-acyl-sn-glycerol-3-phosphate acyltransferase alpha (AGPAT1, Q95JH2)

Metabolites:
Coenzyme A; DG(20:2(11Z,14Z)/20:2(11Z,14Z)/0:0); Dihomo-gamma-Linolenoyl-CoA; Dihydroxyacetone phosphate; Eicosadienoyl-CoA; Glycerol 3-phosphate; Hydrogen Ion; LPA(20:2(11Z,14Z)/0:0); NAD; NADH; PA(20:2(11Z,14Z)/20:2(11Z,14Z)); Phosphate; TG(20:2(11Z,14Z)/20:2(11Z,14Z)/20:3(8Z,11Z,14Z)); Water